AGORA2 Escherichia coli O104 H4 str 11 4632 C3: Purine synthesis
Organism: Escherichia coli O104 H4 str 11 4632 C3
13 reactions and 13 genes.

reaction | equation | compartment | EC | gene rule | PMID
adenylsuccinate lyase | N6-(1,2-Dicarboxyethyl)-AMP ⇌ AMP + Fumarate | cytosol | 4.3.2.2 | (EUMG_RS02920 or WP_000423729.1) or (WP_000423729.1 or EUMG_RS02920) | -
adenylosuccinate lyase | (S)-2-[5-Amino-1-(5-phospho-D-ribosyl)imidazole-4-carboxamido]succinate ⇌ 5-Amino-1-(5-Phospho-D-ribosyl)imidazole-4-carboxamide + Fumarate | cytosol | 4.3.2.2 | (EUMG_RS02920 or WP_000423729.1) or (EUMG_RS02920 or WP_000423729.1) | -
Phosphoribosylaminoimidazolecarboxamide Formyltransferase | 10-Formyltetrahydrofolate + 5-Amino-1-(5-Phospho-D-ribosyl)imidazole-4-carboxamide ⇌ 5-Formamido-1-(5-phospho-D-ribosyl)imidazole-4-carboxamide + 5,6,7,8-Tetrahydrofolate | cytosol | 2.1.2.3 | 1068619.3.2838_12.peg | -
IMP Cyclohydrolase | H2O + IMP ⇌ 5-Formamido-1-(5-phospho-D-ribosyl)imidazole-4-carboxamide | cytosol | 2.1.2.3, 3.5.4.10 | 1068619.3.2838_12.peg | -
Glutamine Phosphoribosyldiphosphate Amidotransferase | L-glutamine + H2O + 5-Phospho-alpha-D-ribose 1-diphosphate → L-glutamate + Diphosphate + 5-Phospho-beta-D-ribosylamine | cytosol | 2.4.2.14 | 1068619.3.906.peg | -
phosphoribosylglycinamide synthetase | ATP + Glycine + 5-Phospho-beta-D-ribosylamine → ADP + N1-(5-Phospho-D-ribosyl)glycinamide + H+ + phosphate | cytosol | 6.3.4.13 | 1068619.3.2837.peg | -
phosphoribosylglycinamide formyltransferase, irreversible | 10-Formyltetrahydrofolate + N1-(5-Phospho-D-ribosyl)glycinamide → N2-Formyl-N1-(5-phospho-D-ribosyl)glycinamide + H+ + 5,6,7,8-Tetrahydrofolate | cytosol | 2.1.2.2 | 1068619.3.1112_3.peg or 1068619.3.368_4.peg | -
Phosphoribosylformylglycinamidine Synthase | ATP + N2-Formyl-N1-(5-phospho-D-ribosyl)glycinamide + L-glutamine + H2O → ADP + 2-(Formamido)-N1-(5-phospho-D-ribosyl)acetamidine + L-glutamate + H+ + phosphate | cytosol | 6.3.5.3 | 1068619.3.1174_5_6.peg or 1068619.3.1174_5_6.peg | -
phosphoribosylaminoimidazole synthase | ATP + 2-(Formamido)-N1-(5-phospho-D-ribosyl)acetamidine → ADP + 5-amino-1-(5-phospho-D-ribosyl)imidazole + 2 H+ + phosphate | cytosol | 6.3.3.1 | 1068619.3.1111_8.peg | -
Phosphoribosylaminoimidazole carboxylase | 5-amino-1-(5-phospho-D-ribosyl)imidazole + ATP + Bicarbonate → 5-amino-1-(5-phospho-D-ribosyl)imidazole-4-carboxylate + ADP + H+ + phosphate | cytosol | 4.1.1.21 | 1068619.3.3860_9.peg | -
phosphoribosylaminoimidazolesuccinocarboxamide synthase | 5-amino-1-(5-phospho-D-ribosyl)imidazole-4-carboxylate + L-aspartate + ATP → (S)-2-[5-Amino-1-(5-phospho-D-ribosyl)imidazole-4-carboxamido]succinate + ADP + H+ + phosphate | cytosol | 6.3.2.6 | 1068619.3.1085_10.peg | -
GAR transformylase-T | ATP + Formate + N1-(5-Phospho-D-ribosyl)glycinamide → ADP + N2-Formyl-N1-(5-phospho-D-ribosyl)glycinamide + H+ + phosphate | cytosol | 2.1.2.- | EUMG_RS23225 | -
Insosine Kinase | ATP + Inosine → ADP + H+ + IMP | cytosol | 2.7.1.73 | EUMG_RS06965 | -